Pathway: Nucleotide metabolism - Borreliella garinii CIP 103362
KEGG pathway bgc01232
Organism: Borreliella garinii CIP 103362 (Prokaryotes > Bacteria > Spirochaetota > Borreliella)
The steps and any description are KEGG's general ones. This genome's genes are matched to them by orthology.
Class: Pathway map

Pyrimidine ribonucleotide biosynthesis, UMP => UDP/UTP,CDP/CTP (module M00052, complete in this genome)
Step 1: UMP <=> UDP. ATP + UMP <=> ADP + UDP (R00158, EC 2.7.4.22). Catalysed by uridylate kinase: BLA33_01415.
Step 2: UDP <=> UTP. ATP + UDP <=> ADP + UTP (R00156, EC 2.7.4.6). Catalysed by nucleoside-diphosphate kinase: BLA33_01945.
Step 3: UTP => CTP. ATP + UTP + Ammonia <=> ADP + Orthophosphate + CTP (R00571, EC 6.3.4.2). Catalysed by CTP synthase: BLA33_01395. Alternatively: ATP + UTP + L-Glutamine + H2O <=> ADP + Orthophosphate + CTP + L-Glutamate (R00573, EC 6.3.4.2). Catalysed by CTP synthase: BLA33_01395.
Step 4: CTP <=> CDP. ATP + CDP <=> ADP + CTP (R00570, EC 2.7.4.6). Catalysed by nucleoside-diphosphate kinase: BLA33_01945.

Guanine ribonucleotide biosynthesis, IMP => GDP,GTP (module M00050, partly present)
Step 1: IMP => Xanthosine 5'-phosphate. IMP + NAD+ + H2O <=> Xanthosine 5'-phosphate + NADH + H+ (R01130, EC 1.1.1.205). Catalysed by IMP dehydrogenase: BLA33_05425.
Step 2: Xanthosine 5'-phosphate => GMP. ATP + Xanthosine 5'-phosphate + Ammonia <=> AMP + Diphosphate + GMP (R01230, EC 6.3.5.2). Catalysed by GMP synthase (glutamine-hydrolysing): BLA33_05430. Alternatively: ATP + Xanthosine 5'-phosphate + L-Glutamine + H2O <=> AMP + Diphosphate + GMP + L-Glutamate (R01231, EC 6.3.5.2). Catalysed by GMP synthase (glutamine-hydrolysing): BLA33_05430.
Step 3: GMP <=> GDP. Reaction R00332. No gene is listed for this step.
Step 4: GDP <=> GTP. ATP + GDP <=> ADP + GTP (R00330, EC 2.7.4.6). Catalysed by nucleoside-diphosphate kinase: BLA33_01945.

Deoxyribonucleotide biosynthesis, ADP/GDP/CDP/UDP => dATP/dGTP/dCTP/dUTP (module M00053, partly present)
Step 1: ADP => dADP. Reaction R02017. No gene is listed for this step.
Step 2: dADP <=> dATP. ATP + dADP <=> ADP + dATP (R01137, EC 2.7.4.6). Catalysed by nucleoside-diphosphate kinase: BLA33_01945.
Step 3: New starting compound: GDP => dGDP. Reaction R02019. No gene is listed for this step.
Step 4: dGDP <=> dGTP. ATP + dGDP <=> ADP + dGTP (R01857, EC 2.7.4.6). Catalysed by nucleoside-diphosphate kinase: BLA33_01945.
Step 5: New starting compound: CDP => dCDP. Reaction R02024. No gene is listed for this step.
Step 6: dCDP <=> dCTP. ATP + dCDP <=> ADP + dCTP (R02326, EC 2.7.4.6). Catalysed by nucleoside-diphosphate kinase: BLA33_01945.
Step 7: New starting compound: UDP <=> dUDP. Reaction R02018. No gene is listed for this step.
Step 8: dUDP <=> dUTP. ATP + dUDP <=> ADP + dUTP (R02331, EC 2.7.4.6). Catalysed by nucleoside-diphosphate kinase: BLA33_01945.

Pyrimidine deoxyribonucleotide biosynthesis, UDP => dTTP (module M00938, partly present)
Step 1: UDP <=> dUDP. Reaction R02018. No gene is listed for this step.
Step 2: dUDP <=> dUTP. Reaction R02331 (BLA33_01945), as in step 8 of module M00053.
Step 3: dUTP => dUMP. Reaction R02100. No gene is listed for this step.
Step 4: dUMP => dTMP. 5,10-Methylenetetrahydrofolate + dUMP + NADPH + H+ <=> Tetrahydrofolate + dTMP + NADP+ (R06613, EC 2.1.1.148). Catalysed by thymidylate synthase (FAD): BLA33_04610.
Step 5: dTMP => dTDP. ATP + dTMP <=> ADP + dTDP (R02094, EC 2.7.4.9). Catalysed by dTMP kinase: BLA33_00255.
Step 6: dTDP <=> dTTP. ATP + dTDP <=> ADP + dTTP (R02093, EC 2.7.4.6). Catalysed by nucleoside-diphosphate kinase: BLA33_01945.

Adenine ribonucleotide biosynthesis, IMP => ADP,ATP (module M00049, partly present)
Step 1: IMP => N6-(1,2-Dicarboxyethyl)-AMP. Reaction R01135. No gene is listed for this step.
Step 2: N6-(1,2-Dicarboxyethyl)-AMP => AMP. Reaction R01083. No gene is listed for this step.
Step 3: AMP <=> ADP. ATP + AMP <=> 2 ADP (R00127, EC 2.7.4.3). Catalysed by adenylate kinase: BLA33_02220.
Step 4: ADP <=> ATP. ATP + NDP <=> ADP + Nucleoside triphosphate (R00331, EC 2.7.4.6). Catalysed by nucleoside-diphosphate kinase: BLA33_01945.

Further reactions
- Adenosine => Inosine. Adenosine + H2O <=> Inosine + Ammonia (R01560, EC 3.5.4.4). Catalysed by purine-nucleoside/S-methyl-5'-thioadenosine phosphorylase / adenosine deaminase: BLA33_01925.
- Inosine <=> Hypoxanthine. Inosine + Orthophosphate <=> Hypoxanthine + alpha-D-Ribose 1-phosphate (R01863, EC 2.4.2.1). Catalysed by purine-nucleoside/S-methyl-5'-thioadenosine phosphorylase / adenosine deaminase: BLA33_01925.
- Guanosine <=> Guanine. Guanosine + Orthophosphate <=> Guanine + alpha-D-Ribose 1-phosphate (R02147, EC 2.4.2.1). Catalysed by purine-nucleoside/S-methyl-5'-thioadenosine phosphorylase / adenosine deaminase: BLA33_01925.
- Adenine <=> AMP. AMP + Diphosphate <=> Adenine + 5-Phospho-alpha-D-ribose 1-diphosphate (R00190, EC 2.4.2.7). Catalysed by adenine phosphoribosyltransferase: BLA33_00340.
- Uridine => UMP. ATP + Uridine <=> ADP + UMP (R00964, EC 2.7.1.48). Catalysed by uridine kinase: BLA33_04200.
- Uridine => UMP. GTP + Uridine <=> GDP + UMP (R00968, EC 2.7.1.48). Catalysed by uridine kinase: BLA33_04200.
- Cytidine => CMP. ATP + Cytidine <=> ADP + CMP (R00513, EC 2.7.1.48). Catalysed by uridine kinase: BLA33_04200.
- CMP <=> CDP. ATP + CMP <=> ADP + CDP (R00512, EC 2.7.4.25). Catalysed by CMP/dCMP kinase: BLA33_00125, BLA33_03645.
- Cytidine => CMP. GTP + Cytidine <=> GDP + CMP (R00517, EC 2.7.1.48). Catalysed by uridine kinase: BLA33_04200.
- Cytidine => Uridine. Cytidine + H2O <=> Uridine + Ammonia (R01878, EC 3.5.4.5). Catalysed by cytidine deaminase: BLA33_01160.
- dUMP => dUDP. ATP + dUMP <=> ADP + dUDP (R02098, EC 2.7.4.9). Catalysed by dTMP kinase: BLA33_00255.
- Deoxyuridine => dUMP. ATP + Deoxyuridine <=> ADP + dUMP (R02099, EC 2.7.1.21). Catalysed by thymidine kinase: BLA33_00265.
- Deoxycytidine => dCMP. ATP + Deoxycytidine <=> ADP + dCMP (R01666, EC 2.7.1.74). Catalysed by deoxyadenosine/deoxycytidine kinase: BLA33_03100.
- dCMP <=> dCDP. ATP + dCMP <=> ADP + dCDP (R01665, EC 2.7.4.25). Catalysed by CMP/dCMP kinase: BLA33_00125, BLA33_03645.
- Deoxycytidine => Deoxyuridine. Deoxycytidine + H2O <=> Deoxyuridine + Ammonia (R02485, EC 3.5.4.5). Catalysed by cytidine deaminase: BLA33_01160.
- Thymidine => dTMP. ATP + Thymidine <=> ADP + dTMP (R01567, EC 2.7.1.21). Catalysed by thymidine kinase: BLA33_00265.
- Adenosine <=> Adenine. Adenosine + Orthophosphate <=> Adenine + alpha-D-Ribose 1-phosphate (R01561, EC 2.4.2.1). Catalysed by purine-nucleoside/S-methyl-5'-thioadenosine phosphorylase / adenosine deaminase: BLA33_01925.
- XTP => Xanthosine 5'-phosphate. XTP + H2O <=> Xanthosine 5'-phosphate + Diphosphate (R02720, EC 3.6.1.66). Catalysed by XTP/dITP diphosphohydrolase: BLA33_03065.
- dIDP <=> dITP. ATP + dIDP <=> ADP + dITP (R03530, EC 2.7.4.6). Catalysed by nucleoside-diphosphate kinase: BLA33_01945.
- dITP => 2'-Deoxyinosine 5'-phosphate. dITP + H2O <=> 2'-Deoxyinosine 5'-phosphate + Diphosphate (R03531, EC 3.6.1.66). Catalysed by XTP/dITP diphosphohydrolase: BLA33_03065.
- IDP <=> ITP. ATP + IDP <=> ADP + ITP (R00722, EC 2.7.4.6). Catalysed by nucleoside-diphosphate kinase: BLA33_01945.
- dAMP <=> dADP. ATP + dAMP <=> ADP + dADP (R01547, EC 2.7.4.3). Catalysed by adenylate kinase: BLA33_02220.
- Deoxyadenosine => dAMP. ATP + Deoxyadenosine <=> ADP + dAMP (R02089, EC 2.7.1.76). Catalysed by deoxyadenosine/deoxycytidine kinase: BLA33_03100.

Modules complete in this genome
- Pyrimidine ribonucleotide biosynthesis, UMP => UDP/UTP,CDP/CTP (M00052)
